KBase model GCF_000092825.1: Streptomycin biosynthesis
Organism: Segniliparus rotundus DSM 44985
6 reactions and 5 genes.
The model file names no subsystems; reactions are grouped by the subsystem or pathway that their identifiers have in BiGG, VMH, KEGG or MetaCyc, so a group may be only a fragment of its pathway.

1. dTTP:alpha-D-glucose-1-phosphate thymidylyltransferase (rxn01675_c0), EC 2.7.7.24
   Glucose-1-phosphate + TTP <-> PPi + dTDPglucose  (cytosol)
   Genes: SROT_RS11325

2. dTDPglucose 4,6-hydro-lyase (rxn01997_c0), EC 4.2.1.46
   dTDPglucose -> H2O + dTDP-4-oxo-6-deoxy-D-glucose  (cytosol)
   Genes: SROT_RS11330

3. dTDP-4-dehydro-6-deoxy-D-glucose 3,5-epimerase (rxn02000_c0), EC 5.1.3.13
   dTDP-4-oxo-6-deoxy-D-glucose <-> dTDP-4-oxo-L-rhamnose  (cytosol)
   Genes: SROT_RS11320

4. dTDP-6-deoxy-L-mannose:NADP+ 4-oxidoreductase (rxn02003_c0), EC 1.1.1.133
   NADP + dTDP-rhamnose <-> NADPH + H+ + dTDP-4-oxo-L-rhamnose  (cytosol)
   Genes: SROT_RS13390

5. 1D-myo-Inositol 3-phosphate phosphohydrolase (rxn00883_c0), EC 3.1.3.25
   H2O + Inositol 3-phosphate -> Phosphate + L-Inositol  (cytosol)
   Genes: SROT_RS04845

6. ATP:D-glucose 6-phosphotransferase (rxn00216_c0), EC 2.7.1.1, 2.7.1.2
   ATP + D-Glucose -> ADP + H+ + D-glucose-6-phosphate  (cytosol)

Genes: SROT_RS11320, SROT_RS11330, SROT_RS11325, SROT_RS04845, SROT_RS13390